Carbon fixation in photosynthetic organisms in Gardnerella vaginalis (strain 409-05)
Subsystem of Path2Models BMID000000140831, a genome-scale metabolic model of Gardnerella vaginalis (strain 409-05). It holds 18 reactions and 23 genes.
The model assigns no subsystems; reactions are grouped by the KEGG pathway of their KEGG reaction, so a group may be only a fragment of its pathway. Arrows are two-way because the pipeline did not curate directions.

1. D-fructose-1,6-bisphosphate D-glyceraldehyde-3-phosphate-lyase (glycerone-phosphate-forming) (MNXR2184_i), EC 4.1.2.13
   D-fructofuranose 1,6-bisphosphate(4-) <=> D-glyceraldehyde 3-phosphate + glycerone phosphate  (intracellular)
   Genes: HMPREF0424_0114 or MetaCyc_GJPT_114_MONOMER

2. D-glyceraldehyde-3-phosphate:NAD+ oxidoreductase (phosphorylating) (MNXR2549_i), EC 1.2.1.12, 1.2.1.13, 1.2.1.59
   H(+) + NADH(2-) + 3-phosphonato-D-glyceroyl phosphate(4-) <=> D-glyceraldehyde 3-phosphate + NAD(+) + phosphate  (intracellular)
   Genes: HMPREF0424_0471 or MetaCyc_GJPT_473_MONOMER

3. D-glyceraldehyde-3-phosphate aldose-ketose-isomerase (MNXR5115_i), EC 5.3.1.1
   glycerone phosphate <=> D-glyceraldehyde 3-phosphate  (intracellular)
   Genes: HMPREF0424_0907 or MetaCyc_GJPT_904_MONOMER

4. Sedoheptulose-7-phosphate:D-glyceraldehyde-3-phosphate glycolaldehyde transferase (MNXR56324_i), EC 2.2.1.1
   sedoheptulose 7-phosphate(2-) + D-glyceraldehyde 3-phosphate <=> D-xylulose 5-phosphate(2-) + D-ribose 5-phosphate  (intracellular)
   Genes: HMPREF0424_0902 or MetaCyc_GJPT_899_MONOMER

5. D-ribose-5-phosphate aldose-ketose-isomerase (MNXR55894_i), EC 5.3.1.20, 5.3.1.6
   D-ribulose 5-phosphate(2-) <=> D-ribose 5-phosphate  (intracellular)
   Genes: HMPREF0424_0296 or MetaCyc_GJPT_300_MONOMER

6. D-Ribulose-5-phosphate 3-epimerase (MNXR4653_i), EC 5.1.3.1
   D-xylulose 5-phosphate(2-) <=> D-ribulose 5-phosphate(2-)  (intracellular)
   Genes: HMPREF0424_0803 or MetaCyc_GJPT_802_MONOMER

7. D-Fructose 6-phosphate:D-glyceraldehyde-3-phosphate glycolaldehyde transferase (MNXR35646_i), EC 2.2.1.1
   D-xylulose 5-phosphate(2-) + D-erythrose 4-phosphate(2-) <=> D-glyceraldehyde 3-phosphate + beta-D-fructofuranose 6-phosphate(2-)  (intracellular)
   Genes: HMPREF0424_0902 or MetaCyc_GJPT_899_MONOMER

8. D-glyceraldehyde-3-phosphate:NADP+ oxidoreductase (phosphorylating) (MNXR2550_i), EC 1.2.1.13, 1.2.1.59
   H(+) + 3-phosphonato-D-glyceroyl phosphate(4-) + NADPH <=> NADP(+) + D-glyceraldehyde 3-phosphate + phosphate  (intracellular)
   Genes: HMPREF0424_0471

9. D-Xylulose 5-phosphate D-glyceraldehyde-3-phosphate-lyase (adding phosphate; acetyl-phosphate-forming) (MNXR5894_i), EC 4.1.2.22, 4.1.2.9
   H2O + acetyl phosphate(2-) + D-glyceraldehyde 3-phosphate <=> D-xylulose 5-phosphate(2-) + phosphate  (intracellular)
   Genes: MetaCyc_GJPT_626_MONOMER

10. (S)-malate:NADP+ oxidoreductase (MNXR3468_i), EC 1.1.1.299, 1.1.1.82
   H(+) + oxaloacetate + NADPH <=> NADP(+) + (S)-malate  (intracellular)
   Genes: HMPREF0424_0584

11. (S)-malate:NAD+ oxidoreductase (MNXR3464_i), EC 1.1.1.299, 1.1.1.37, 1.1.1.38
   H(+) + NADH(2-) + oxaloacetate <=> NAD(+) + (S)-malate  (intracellular)
   Genes: HMPREF0424_0584 or MetaCyc_GJPT_585_MONOMER

12. D-fructose-6-phosphate D-erythrose-4-phosphate-lyase (adding phosphate; acetyl-phosphate-forming) (MNXR37112_i), EC 4.1.2.22, 4.1.2.9
   H2O + D-erythrose 4-phosphate(2-) + acetyl phosphate(2-) <=> beta-D-fructofuranose 6-phosphate(2-) + phosphate  (intracellular)
   Genes: HMPREF0424_0625 or MetaCyc_GJPT_626_MONOMER

13. Sedoheptulose 1,7-bisphosphate D-glyceraldehyde-3-phosphate-lyase (MNXR2186_i), EC 4.1.2.-, 4.1.2.13
   D-erythrose 4-phosphate(2-) + glycerone phosphate <=> sedoheptulose 1,7-bisphosphate(4-)  (intracellular)
   Genes: HMPREF0424_0114

14. ATP:3-phospho-D-glycerate 1-phosphotransferase (MNXR4189_i), EC 2.7.2.3
   3-phosphonato-D-glyceroyl phosphate(4-) + ADP <=> 3-phospho-D-glycerate + ATP  (intracellular)
   Genes: HMPREF0424_0908 or MetaCyc_GJPT_905_MONOMER

15. L-Alanine:2-oxoglutarate aminotransferase (MNXR32635_i), EC 2.6.1.2
   pyruvate + L-glutamate <=> 2-oxoglutarate + L-alanine zwitterion  (intracellular)
   Genes: HMPREF0424_1311 or MetaCyc_GJPT_1304_MONOMER

16. L-Aspartate:2-oxoglutarate aminotransferase (MNXR32641_i), EC 2.6.1.1
   oxaloacetate + L-glutamate <=> 2-oxoglutarate + L-aspartate(1-)  (intracellular)
   Genes: HMPREF0424_1311 or MetaCyc_GJPT_111_MONOMER or MetaCyc_GJPT_1214_MONOMER

17. phosphate:oxaloacetate carboxy-lyase (adding phosphate;phosphoenolpyruvate-forming) (MNXR4381_i), EC 4.1.1.31
   H(+) + oxaloacetate + phosphate <=> CO(2) + H2O + phosphoenolpyruvate  (intracellular)
   Genes: HMPREF0424_0018

18. ATP:oxaloacetate carboxy-lyase (transphosphorylating;phosphoenolpyruvate-forming) (MNXR4383_i), EC 4.1.1.49
   CO(2) + ADP + phosphoenolpyruvate <=> ATP + oxaloacetate  (intracellular)
   Genes: HMPREF0424_0018